Model Exported from COBRA Toolbox (emilpaulitz/PCM): Pyrimidine metabolism
Organism: an organism or community that the file does not name
34 reactions and 101 genes.

1. carbamoyl-phosphate:L-aspartate carbamoyltransferase, EC 2.1.3.2
   Aspartate + Carbamoyl phosphate -> Orthophosphate + H+, proton + N-Carbamoyl-L-aspartate  (chloroplast)
   Genes: lcl_NC_055992.1_prot_XP_042376058.1_1290 or lcl_NC_055993.1_prot_XP_042382207.1_1238

2. ATP:dTDP phosphotransferase, EC 2.7.4.6
   Adenosine 5-triphosphate + H+, proton + dTDP <-> Adenosine 5-diphosphate + dTTP  (chloroplast)
   Genes: LOC122027203 or LOC122029622 or lcl_NC_056004.1_prot_XP_042442050.1_1748

3. ATP:UMP phosphotransferase, EC 2.7.4.14, 2.7.4.22
   Adenosine 5-triphosphate + Uridine 5-phosphate <-> Adenosine 5-diphosphate + Uridine diphosphate  (chloroplast)
   Genes: LOC122020608 or LOC122024434

4. ATP:dCDP phosphotransferase, EC 2.7.4.6
   Adenosine 5-triphosphate + H+, proton + dCDP <-> Adenosine 5-diphosphate + dCTP  (chloroplast)
   Genes: LOC122027203 or LOC122029622 or lcl_NC_056004.1_prot_XP_042442050.1_1748

5. ATP:dUDP phosphotransferase, EC 2.7.4.6
   Adenosine 5-triphosphate + dUDP <-> Adenosine 5-diphosphate + dUTP  (chloroplast)
   Genes: LOC122027203 or LOC122029622 or lcl_NC_056004.1_prot_XP_042442050.1_1748

6. ATP:CMP phosphotransferase, EC 2.7.4.14, 2.7.4.25
   Adenosine 5-triphosphate + Cytidine 5-monophosphate <-> Adenosine 5-diphosphate + CDP  (chloroplast)
   Note: Imported from aragem model, gpr from Uniprot

7. ATP:CDP phosphotransferase, EC 2.7.4.6
   Adenosine 5-triphosphate + CDP -> Adenosine 5-diphosphate + Cytidine triphosphate  (chloroplast)
   Genes: LOC122027203 or LOC122029622 or lcl_NC_056004.1_prot_XP_042442050.1_1748

8. dUTP nucleotidohydrolase, EC 3.6.1.39
   H2O, water + dUTP -> Orthophosphate + H+, proton + dUDP  (chloroplast)
   Genes: atpB_GeneID:41826169_ATP_synthase_CF1_beta_subunit or lcl_NC_055986.1_prot_XP_042388260.1_4046 or lcl_NC_055986.1_prot_XP_042388267.1_4045 or lcl_NC_055987.1_prot_XP_042453428.1_4038 or lcl_NC_055987.1_prot_XP_042453429.1_4037 or lcl_NC_055988.1_prot_XP_042456406.1_911 or lcl_NC_055988.1_prot_XP_042456639.1_1197 or lcl_NC_055988.1_prot_XP_042456923.1_1557 or lcl_NC_055988.1_prot_XP_042457872.1_2706 or lcl_NC_055988.1_prot_XP_042458987.1_4046 or lcl_NC_055989.1_prot_XP_042461652.1_902 or lcl_NC_055989.1_prot_XP_042461855.1_1156 or lcl_NC_055989.1_prot_XP_042462143.1_1512 or lcl_NC_055989.1_prot_XP_042463222.1_2722 or lcl_NC_055989.1_prot_XP_042464359.1_4090 or lcl_NC_055989.1_prot_XP_042464360.1_4091 or lcl_NC_055989.1_prot_XP_042464362.1_4092 or lcl_NC_055990.1_prot_XP_042467782.1_84 or lcl_NC_055990.1_prot_XP_042467783.1_85 or lcl_NC_055990.1_prot_XP_042469287.1_1884 or lcl_NC_055991.1_prot_XP_042472952.1_398 or lcl_NC_055991.1_prot_XP_042472953.1_399 or lcl_NC_055991.1_prot_XP_042474420.1_2133 or lcl_NC_055992.1_prot_XP_042378382.1_3957 or lcl_NC_055993.1_prot_XP_042384479.1_3823 or lcl_NC_055993.1_prot_XP_042384480.1_3824 or lcl_NC_055994.1_prot_XP_042388219.1_648 or lcl_NC_055994.1_prot_XP_042389956.1_2772 or lcl_NC_055994.1_prot_XP_042389957.1_2773 or lcl_NC_055995.1_prot_XP_042392970.1_773 or lcl_NC_055995.1_prot_XP_042394697.1_2884 or lcl_NC_055995.1_prot_XP_042394698.1_2885 or lcl_NC_055995.1_prot_XP_042395369.1_3649 or lcl_NC_055996.1_prot_XP_042398613.1_3999 or lcl_NC_055996.1_prot_XP_042399285.1_4775 or lcl_NC_055996.1_prot_XP_042399287.1_4776 or lcl_NC_055997.1_prot_XP_042409096.1_4722 or lcl_NC_055998.1_prot_XP_042412605.1_2135 or lcl_NC_055999.1_prot_XP_042416163.1_708 or lcl_NC_056000.1_prot_XP_042419867.1_2184 or lcl_NC_056000.1_prot_XP_042420320.1_2677 or lcl_NC_056000.1_prot_XP_042420812.1_3224 or lcl_NC_056000.1_prot_XP_042424958.1_1053 or lcl_NC_056001.1_prot_XP_042426874.1_2101 or lcl_NC_056001.1_prot_XP_042427035.1_3038 or lcl_NC_056001.1_prot_XP_042427036.1_3039 or lcl_NC_056001.1_prot_XP_042427605.1_934 or lcl_NC_056001.1_prot_XP_042428803.1_2601 or lcl_NC_056002.1_prot_XP_042431774.1_2472 or lcl_NC_056002.1_prot_XP_042433049.1_3091 or lcl_NC_056002.1_prot_XP_042433578.1_3267 or lcl_NC_056002.1_prot_XP_042434216.1_2829 or lcl_NC_056003.1_prot_XP_042436216.1_2641 or lcl_NC_056003.1_prot_XP_042436635.1_3074 or lcl_NC_056003.1_prot_XP_042436703.1_3317 or lcl_NC_056003.1_prot_XP_042436704.1_3318 or lcl_NC_056003.1_prot_XP_042438004.1_3476 or lcl_NC_056004.1_prot_XP_042442757.1_1003 or lcl_NC_056005.1_prot_XP_042445267.1_926 or lcl_NC_056006.1_prot_XP_042448151.1_1215 or lcl_NC_056007.1_prot_XP_042448329.1_1242 or lcl_NC_056007.1_prot_XP_042448336.1_689 or ndhK_GeneID:41826164_NADH
   Note: Evidence and GPR from Uniprot or BRENDA

9. ATP:thymidine 5'-phosphotransferase, EC 2.7.1.145, 2.7.1.21
   Adenosine 5-triphosphate + H+, proton + Thymidine -> Adenosine 5-diphosphate + dTMP  (chloroplast)
   Genes: LOC121969761 or LOC121998301
   Note: Imported from aragem model, gpr from Uniprot

10. ATP:deoxyuridine 5'-phosphotransferase, EC 2.7.1.145, 2.7.1.21
   Adenosine 5-triphosphate + H+, proton + Deoxyuridine -> Adenosine 5-diphosphate + dUMP  (chloroplast)
   Genes: LOC121969761 or LOC121998301
   Note: Imported from aragem model, gpr from Uniprot

11. 5,10-methylenetetrahydrofolate,NADPH:dUMP C-methyltransferase, EC 2.1.1.148
   Nicotinamide adenine dinucleotide phosphate - reduced + H+, proton + 5,10-Methylenetetrahydrofolate + dUMP -> Nicotinamide adenine dinucleotide phosphate + 5,6,7,8-Tetrahydrofolate + dTMP  (chloroplast)
   Genes: lcl_NC_055986.1_prot_XP_042466323.1_636 or lcl_NC_055986.1_prot_XP_042466329.1_637 or lcl_NC_055987.1_prot_XP_042430789.1_573 or lcl_NC_055988.1_prot_XP_042457840.1_2661 or lcl_NC_055989.1_prot_XP_042463178.1_2670 or lcl_NC_055998.1_prot_XP_042411566.1_813 or lcl_NC_055999.1_prot_XP_042416300.1_887
   Note: Evidence and GPR from Uniprot or BRENDA

12. 5,6-Dihydrouracil:NADP+ oxidoreductase, EC 1.3.1.2
   Nicotinamide adenine dinucleotide phosphate + 5,6-Dihydrouracil <-> Nicotinamide adenine dinucleotide phosphate - reduced + H+, proton + Uracil  (chloroplast)
   Genes: lcl_NC_055990.1_prot_XP_042469381.1_2024 or lcl_NC_055991.1_prot_XP_042474516.1_2270

13. 5,6-Dihydrothymine:NADP+ oxidoreductase, EC 1.3.1.2
   Nicotinamide adenine dinucleotide phosphate + (R)-5,6-Dihydrothymine <-> Nicotinamide adenine dinucleotide phosphate - reduced + H+, proton + Thymine  (chloroplast)
   Genes: lcl_NC_055990.1_prot_XP_042469381.1_2024 or lcl_NC_055991.1_prot_XP_042474516.1_2270

14. dUTP nucleotidohydrolase, EC 3.6.1.23
   H2O, water + H+, proton + dUTP -> Diphosphate, Pyrophosphate + dUMP  (chloroplast)
   Genes: unknown gene
   Note: Evidence and GPR from Uniprot or BRENDA

15. UMP:diphosphate phospho-alpha-D-ribosyltransferase, EC 2.4.2.9
   Diphosphate, Pyrophosphate + Uridine 5-phosphate <-> Uracil + 5-Phosphoribosyl 1-pyrophosphate  (chloroplast)
   Genes: LOC122021208 or LOC122024702

16. orotidine-5'-phosphate:diphosphate phospho-alpha-D-ribosyl-transferase, EC 2.4.2.10
   Diphosphate, Pyrophosphate + Orotidine 5'-phosphate <-> 2 H+, proton + 5-Phosphoribosyl 1-pyrophosphate + Orotate  (chloroplast)
   Genes: Potri.003G198500 or Potri.001G026300
   Note: Evidence and GPR from Uniprot or BRENDA

17. 3-ureidopropanoate amidohydrolase, EC 3.5.1.6
   H2O, water + H+, proton + 3-Ureidopropionate -> CO2, carbon dioxide + Ammonia + beta-Alanine  (chloroplast)
   Genes: unknown gene
   Note: Evidence and GPR from Uniprot or BRENDA

18. cytidine aminohydrolase, EC 3.5.4.5
   H2O, water + H+, proton + Cytidine -> Ammonia + Uridine  (chloroplast)
   Genes: Potri.006G150600 or Potri.018G066400
   Note: Evidence and GPR from Uniprot or BRENDA

19. ATP:uridine 5'-phosphotransferase, EC 2.7.1.213, 2.7.1.48
   Adenosine 5-triphosphate + Uridine -> Adenosine 5-diphosphate + H+, proton + Uridine 5-phosphate  (chloroplast)
   Genes: lcl_NC_055988.1_prot_XP_042456406.1_911 or lcl_NC_055989.1_prot_XP_042461652.1_902 or lcl_NC_056000.1_prot_XP_042420320.1_2677 or lcl_NC_056001.1_prot_XP_042428803.1_2601
   Note: Imported from aragem model, gpr from Uniprot

20. UTP:formate 2'-oxidoreductase, EC 1.1.98.6
   Formate + Uridine triphosphate + H+, proton -> H2O, water + CO2, carbon dioxide + dUTP  (chloroplast)
   Note: Evidence and GPR from Uniprot or BRENDA

21. cytidine-5'-monophosphate phosphohydrolase, EC 3.1.3.5, 3.1.3.91
   H2O, water + Cytidine 5-monophosphate -> Orthophosphate + Cytidine  (chloroplast)
   Genes: lcl_NC_056003.1_prot_XP_042439485.1_3925
   Note: Evidence and GPR from Uniprot or BRENDA

22. ATP:cytidine 5'-phosphotransferase, EC 2.7.1.213, 2.7.1.48
   Adenosine 5-triphosphate + Cytidine -> Adenosine 5-diphosphate + Cytidine 5-monophosphate + H+, proton  (chloroplast)
   Genes: lcl_NC_055988.1_prot_XP_042456406.1_911 or lcl_NC_055989.1_prot_XP_042461652.1_902 or lcl_NC_056000.1_prot_XP_042420320.1_2677 or lcl_NC_056001.1_prot_XP_042428803.1_2601
   Note: Imported from aragem model, gpr from Uniprot

23. ATP:pseudouridine 5'-phosphotransferase, EC 2.7.1.83
   Adenosine 5-triphosphate + H+, proton + Pseudouridine -> Adenosine 5-diphosphate + Pseudouridine 5'-phosphate  (chloroplast)
   Genes: Potri.004G151600 or Potri.004G152100
   Note: Evidence and GPR from Uniprot or BRENDA

24. uracil hydro-lyase (adding D-ribose 5-phosphate;pseudouridine-5'-phosphate-forming), EC 4.2.1.70
   2 H+, proton + Uracil + D-Ribose 5-phosphate <-> H2O, water + Pseudouridine 5'-phosphate  (chloroplast)
   Genes: Potri.013G154200 or Potri.009G048600 or Potri.002G014366 or Potri.005G199300 or Potri.002G014432 or Potri.005G247000 or Potri.001G254001
   Note: Evidence and GPR from Uniprot or BRENDA

25. uridine 5'-monophosphate phosphohydrolase, EC 3.1.3.5
   H2O, water + Uridine 5-phosphate -> Orthophosphate + Uridine  (chloroplast)
   Genes: lcl_NC_056003.1_prot_XP_042439485.1_3925
   Note: Evidence and GPR from Uniprot or BRENDA

26. GTP:uridine 5'-phosphotransferase, EC 2.7.1.48
   Guanosine triphosphate + Uridine -> Guanosine diphosphate + H+, proton + Uridine 5-phosphate  (chloroplast)
   Genes: lcl_NC_055988.1_prot_XP_042456406.1_911 or lcl_NC_055989.1_prot_XP_042461652.1_902 or lcl_NC_056000.1_prot_XP_042420320.1_2677 or lcl_NC_056001.1_prot_XP_042428803.1_2601
   Note: Imported from aragem model, gpr from Uniprot

27. deoxycytidine aminohydrolase, EC 3.5.4.5
   H2O, water + H+, proton + Deoxycytidine -> Ammonia + Deoxyuridine  (chloroplast)
   Genes: Potri.006G150600 or Potri.018G066400
   Note: Evidence and GPR from Uniprot or BRENDA

28. dCMP aminohydrolase, EC 3.5.4.12
   H2O, water + H+, proton + dCMP -> Ammonia + dUMP  (chloroplast)
   Genes: Potri.012G097800 or Potri.015G096400
   Note: Evidence and GPR from Uniprot or BRENDA

29. 5,6-dihydrouracil amidohydrolase, EC 3.5.2.2
   H2O, water + 5,6-Dihydrouracil <-> 3-Ureidopropionate  (chloroplast)
   Genes: unknown gene
   Note: Evidence and GPR from Uniprot or BRENDA

30. dCTP aminohydrolase, EC 3.5.4.13
   H2O, water + dCTP -> Ammonia + 3 H+, proton + dUTP  (chloroplast)
   Note: Evidence and GPR from Uniprot or BRENDA

31. GTP:cytidine 5'-phosphotransferase, EC 2.7.1.48
   Guanosine triphosphate + Cytidine -> Guanosine diphosphate + Cytidine 5-monophosphate + H+, proton  (chloroplast)
   Genes: lcl_NC_055988.1_prot_XP_042456406.1_911 or lcl_NC_055989.1_prot_XP_042461652.1_902 or lcl_NC_056000.1_prot_XP_042420320.1_2677 or lcl_NC_056001.1_prot_XP_042428803.1_2601
   Note: Imported from aragem model, gpr from Uniprot

32. ATP:UDP phosphotransferase, EC 2.7.4.6
   Adenosine 5-triphosphate + Uridine diphosphate -> Adenosine 5-diphosphate + Uridine triphosphate  (chloroplast)
   Genes: LOC122027203 or LOC122029622 or lcl_NC_056004.1_prot_XP_042442050.1_1748

33. (S)-dihydroorotate:quinone oxidoreductase, EC 1.3.5.2
   Quinone + (S)-Dihydroorotate -> Hydroquinone + Orotate  (chloroplast)
   Genes: lcl_NC_055986.1_prot_XP_042378589.1_2706 or lcl_NC_055987.1_prot_XP_042445092.1_2667
   Note: Evidence and GPR from Uniprot or BRENDA

34. orotidine-5'-phosphate carboxy-lyase (UMP-forming), EC 4.1.1.23
   Orotidine 5'-phosphate -> CO2, carbon dioxide + 2 H+, proton + Uridine 5-phosphate  (chloroplast)
   Genes: Potri.003G198500 or Potri.001G026300
   Note: Evidence and GPR from Uniprot or BRENDA

Genes: LOC122027203, LOC122029622, lcl_NC_056004.1_prot_XP_042442050.1_1748, lcl_NC_055992.1_prot_XP_042376058.1_1290, lcl_NC_055993.1_prot_XP_042382207.1_1238, LOC122020608, LOC122024434, lcl_NC_055988.1_prot_XP_042456406.1_911, lcl_NC_055989.1_prot_XP_042461652.1_902, lcl_NC_056000.1_prot_XP_042420320.1_2677, lcl_NC_056001.1_prot_XP_042428803.1_2601, LOC122021208, LOC122024702, LOC121969761, LOC121998301, lcl_NC_055990.1_prot_XP_042469381.1_2024, lcl_NC_055991.1_prot_XP_042474516.1_2270, lcl_NC_055986.1_prot_XP_042378589.1_2706, lcl_NC_055987.1_prot_XP_042445092.1_2667, lcl_NC_056003.1_prot_XP_042439485.1_3925, atpB_GeneID:41826169_ATP_synthase_CF1_beta_subunit, lcl_NC_055986.1_prot_XP_042388260.1_4046, lcl_NC_055986.1_prot_XP_042388267.1_4045, lcl_NC_055987.1_prot_XP_042453428.1_4038, lcl_NC_055987.1_prot_XP_042453429.1_4037, lcl_NC_055988.1_prot_XP_042456639.1_1197, lcl_NC_055988.1_prot_XP_042456923.1_1557, lcl_NC_055988.1_prot_XP_042457872.1_2706, lcl_NC_055988.1_prot_XP_042458987.1_4046, lcl_NC_055989.1_prot_XP_042461855.1_1156, lcl_NC_055989.1_prot_XP_042462143.1_1512, lcl_NC_055989.1_prot_XP_042463222.1_2722, lcl_NC_055989.1_prot_XP_042464359.1_4090, lcl_NC_055989.1_prot_XP_042464360.1_4091, lcl_NC_055989.1_prot_XP_042464362.1_4092, lcl_NC_055990.1_prot_XP_042467782.1_84, lcl_NC_055990.1_prot_XP_042467783.1_85, lcl_NC_055990.1_prot_XP_042469287.1_1884, lcl_NC_055991.1_prot_XP_042472952.1_398, lcl_NC_055991.1_prot_XP_042472953.1_399, lcl_NC_055991.1_prot_XP_042474420.1_2133, lcl_NC_055992.1_prot_XP_042378382.1_3957, lcl_NC_055993.1_prot_XP_042384479.1_3823, lcl_NC_055993.1_prot_XP_042384480.1_3824, lcl_NC_055994.1_prot_XP_042388219.1_648, lcl_NC_055994.1_prot_XP_042389956.1_2772, lcl_NC_055994.1_prot_XP_042389957.1_2773, lcl_NC_055995.1_prot_XP_042392970.1_773, lcl_NC_055995.1_prot_XP_042394697.1_2884, lcl_NC_055995.1_prot_XP_042394698.1_2885, lcl_NC_055995.1_prot_XP_042395369.1_3649, lcl_NC_055996.1_prot_XP_042398613.1_3999, lcl_NC_055996.1_prot_XP_042399285.1_4775, lcl_NC_055996.1_prot_XP_042399287.1_4776, lcl_NC_055997.1_prot_XP_042409096.1_4722, lcl_NC_055998.1_prot_XP_042412605.1_2135, lcl_NC_055999.1_prot_XP_042416163.1_708, lcl_NC_056000.1_prot_XP_042419867.1_2184, lcl_NC_056000.1_prot_XP_042420812.1_3224, lcl_NC_056000.1_prot_XP_042424958.1_1053, lcl_NC_056001.1_prot_XP_042426874.1_2101, lcl_NC_056001.1_prot_XP_042427035.1_3038, lcl_NC_056001.1_prot_XP_042427036.1_3039, lcl_NC_056001.1_prot_XP_042427605.1_934, lcl_NC_056002.1_prot_XP_042431774.1_2472, lcl_NC_056002.1_prot_XP_042433049.1_3091, lcl_NC_056002.1_prot_XP_042433578.1_3267, lcl_NC_056002.1_prot_XP_042434216.1_2829, lcl_NC_056003.1_prot_XP_042436216.1_2641, lcl_NC_056003.1_prot_XP_042436635.1_3074, lcl_NC_056003.1_prot_XP_042436703.1_3317, lcl_NC_056003.1_prot_XP_042436704.1_3318, lcl_NC_056003.1_prot_XP_042438004.1_3476, lcl_NC_056004.1_prot_XP_042442757.1_1003, lcl_NC_056005.1_prot_XP_042445267.1_926, lcl_NC_056006.1_prot_XP_042448151.1_1215, lcl_NC_056007.1_prot_XP_042448329.1_1242, lcl_NC_056007.1_prot_XP_042448336.1_689, ndhK_GeneID:41826164_NADH, lcl_NC_055986.1_prot_XP_042466323.1_636, lcl_NC_055986.1_prot_XP_042466329.1_637, lcl_NC_055987.1_prot_XP_042430789.1_573, lcl_NC_055988.1_prot_XP_042457840.1_2661, lcl_NC_055989.1_prot_XP_042463178.1_2670, lcl_NC_055998.1_prot_XP_042411566.1_813, lcl_NC_055999.1_prot_XP_042416300.1_887, Potri.006G150600, Potri.018G066400, Potri.004G151600, Potri.004G152100, Potri.003G198500, Potri.001G026300, Potri.013G154200, Potri.009G048600, Potri.002G014366, Potri.005G199300, Potri.002G014432, Potri.005G247000, Potri.001G254001, Potri.012G097800, Potri.015G096400